One subsystem of Path2Models BMID000000141844, a genome-scale metabolic model of Thermovibrio ammonificans (strain DSM 15698 / JCM 12110 / HB-1): 16 reactions and 15 genes.
The model assigns no subsystems; reactions are grouped by the KEGG pathway of their KEGG reaction, so a group may be only a fragment of its pathway. Arrows are two-way because the pipeline did not curate directions.

reaction | equation | compartment | EC | gene rule | PMID
Biotinyl-5'-AMP:apo-[carboxylase] ligase (AMP-forming) | H(+) + AMP + Holo-[carboxylase] ⇌ biotinyl-5'-AMP + Apo-[carboxylase] | intracellular | 6.3.4.10, 6.3.4.11, 6.3.4.15, 6.3.4.9 | Theam_0822 | -
biotin:CoA ligase (AMP-forming) | H(+) + ATP + biotin ⇌ diphosphate(3-) + biotinyl-5'-AMP | intracellular | 6.2.1.11, 6.3.4.10, 6.3.4.11, 6.3.4.15, 6.3.4.9 | Theam_0822 | -
6-Carboxyhyxanoate:CoA ligase (AMP-forming) | diphosphate(3-) + AMP + pimeloyl-CoA(5-) ⇌ CoA + pimelate(2-) + ATP | intracellular | 6.2.1.14 | Theam_0831 or MetaCyc_GI3X_854_MONOMER | -
7,8-Diaminononanoate:carbon-dioxide cyclo-ligase | 3 H(+) + dethiobiotin(1-) + ADP + phosphate ⇌ 7,8-diaminononanoate cation + CO(2) + ATP | intracellular | 6.3.3.3 | Theam_1157 or MetaCyc_GI3X_1181_MONOMER | -
6-Carboxyhexanoyl-CoA:L-alanine C-carboxyhexanoyltransferase (decarboxylating) | H(+) + L-alanine zwitterion + pimeloyl-CoA(5-) ⇌ 8-amino-7-oxononanoic acid zwitterion + CoA + CO(2) | intracellular | 2.3.1.47 | Theam_0992 or MetaCyc_GI3X_1015_MONOMER | -
S-Adenosyl-L-methionine:8-amino-7-oxononanoate aminotransferase | 8-amino-7-oxononanoic acid zwitterion + S-adenosyl-L-methionine ⇌ 7,8-diaminononanoate cation + S-adenosyl-4-methylthio-2-oxobutanoate | intracellular | 2.6.1.62 | Theam_1418 or MetaCyc_GI3X_1458_MONOMER | -
RXN-11484.c | 8-amino-7-oxononanoic acid zwitterion + CO(2) + holo-[acyl-carrier protein] ⇌ Pimelyl-[acyl-carrier protein] + L-alanine zwitterion | intracellular | 2.3.1.47 | Theam_0992 | -
pimelyl-[acyl-carrier protein] methyl ester hydrolase | Pimelyl-[acyl-carrier protein] + methanol ⇌ Pimelyl-[acyl-carrier protein] methyl ester + H2O | intracellular | 3.1.1.85 | Theam_0150 | -
glutaryl-[acp]-methyl-ester:malonyl-[acyl-carrier protein] C-acyltransferase (decarboxylating) | CO(2) + holo-[acyl-carrier protein] + 3-Ketopimeloyl-[acp] methyl ester ⇌ carboxyacetyl-[acyl-carrier protein] + Glutaryl-[acp] methyl ester | intracellular | 2.3.1.179, 2.3.1.41 | Theam_0611 | -
S-adenosyl-L-methionine:malonyl-CoA O-methyltransferase | H(+) + S-adenosyl-L-homocysteine + Malonyl-[acp] methyl ester ⇌ S-adenosyl-L-methionine + carboxyacetyl-[acyl-carrier protein] | intracellular | 2.1.1.197 | Theam_0604 | -
dethiobiotin:sulfur sulfurtransferase | 2 H(+) + dethiobiotin(1-) + 2 S-adenosyl-L-methionine + 2 e(-) + a sulfur acceptor ⇌ biotin + 2 5'-deoxyadenosine + 2 L-methionine zwitterion | intracellular | 2.8.1.6 | Theam_1389 | -
malonyl-[acyl-carrier protein]-methyl-ester:malonyl-[acyl-carrier protein] C-acyltransferase | CO(2) + holo-[acyl-carrier protein] + 3-Ketoglutaryl-[acp] methyl ester ⇌ carboxyacetyl-[acyl-carrier protein] + Malonyl-[acp] methyl ester | intracellular | 2.3.1.179, 2.3.1.41 | Theam_0611 | -
3-hydroxyglutaryl-[acp]-methyl-ester:NADP+ oxidoreductase | H(+) + NADPH + 3-Ketoglutaryl-[acp] methyl ester ⇌ NADP(+) + 3-Hydroxyglutaryl-[acp] methyl ester | intracellular | 1.1.1.100 | Theam_0393 | -
3-hydroxyglutaryl-[acp]-methyl-ester hydro-lyase | H2O + Enoylglutaryl-[acp] methyl ester ⇌ 3-Hydroxyglutaryl-[acp] methyl ester | intracellular | 4.2.1.59 | Theam_0617 | -
3-hydroxypimeloyl-[acp]-methyl-ester:NADP+ oxidoreductase | H(+) + NADPH + 3-Ketopimeloyl-[acp] methyl ester ⇌ NADP(+) + 3-Hydroxypimeloyl-[acp] methyl ester | intracellular | 1.1.1.100 | Theam_0393 | -
3-hydroxypimeloyl-[acp]-methyl-ester hydro-lyase | H2O + Enoylpimeloyl-[acp] methyl ester ⇌ 3-Hydroxypimeloyl-[acp] methyl ester | intracellular | 4.2.1.59 | Theam_0617 | -

Genes: Theam_0822, Theam_1389, Theam_1157, MetaCyc_GI3X_1181_MONOMER, Theam_1418, MetaCyc_GI3X_1458_MONOMER, Theam_0992, MetaCyc_GI3X_1015_MONOMER, Theam_0831, MetaCyc_GI3X_854_MONOMER, Theam_0150, Theam_0604, Theam_0393, Theam_0617, Theam_0611

Subsystem: Biotin metabolism